AGORA2 Helicobacter pylori NQ1712: Flavonoid, isoflavonoid, and polyphenol metabolism
Organism: Helicobacter pylori NQ1712
12 reactions and 8 genes.
Reactions are grouped by the subsystem they have in other AGORA2 strains.

reaction | equation | compartment | EC | gene rule | PMID
HCCOAHCLT: hydroxycinnamoyl-CoA:anthocyanidin 3,5-diglucoside 5-O-glucoside-6-O-hydroxycinnamoyltransferase | Caffeoyl-CoA + Pelargonidin 3,5-di-beta-D-glucoside <-> CoA + H+ + Pelargonidin 3-glucoside 5-caffeoylglucoside | cytoplasm | - | HPNQ1712_RS06925 | -
HCCOAHCMLT: hydroxycinnamoyl-CoA:anthocyanidin 3,5-diglucoside 5-O-glucoside-6-O-hydroxycinnamoyltransferase | Caffeoyl-CoA + Delphinidin 3,5-diglucoside <-> CoA + Delphinidin 3-glucoside 5-caffoyl-glucoside + H+ | cytoplasm | - | HPNQ1712_RS06925 | -
HCCOAHCT: hydroxycinnamoyl-CoA:anthocyanidin 3,5-diglucoside 5-O-glucoside-6-O-hydroxycinnamoyltransferase | 4-coumaroyl-CoA(4-) + Pelargonidin 3,5-di-beta-D-glucoside <-> Pelargonidin 3-O-beta-D-glucoside 5-O-(6-coumaroyl-beta-D-glucoside) + CoA | cytoplasm | - | HPNQ1712_RS06925 | -
HCLCOAHCT: hydroxycinnamoyl-CoA:anthocyanidin 3,5-diglucoside 5-O-glucoside-6-O-hydroxycinnamoyltransferase | 4-coumaroyl-CoA(4-) + Delphinidin 3,5-diglucoside <-> Delphinidin 3-O-beta-D-glucoside 5-O-(6-coumaroyl-beta-D-glucoside) + CoA | cytoplasm | - | HPNQ1712_RS06925 | -
HCMLCOAHCLT: hydroxycinnamoyl-CoA:anthocyanidin 3,5-diglucoside 5-O-glucoside-6-O-hydroxycinnamoyltransferase | Caffeoyl-CoA + Cyanin <-> Cyanidin 3-glucoside 5-caffeoylglucoside + CoA + H+ | cytoplasm | - | HPNQ1712_RS06925 | -
HCMLCOAHCT: hydroxycinnamoyl-CoA:anthocyanidin 3,5-diglucoside 5-O-glucoside-6-O-hydroxycinnamoyltransferase | 4-coumaroyl-CoA(4-) + Cyanin <-> Cyanidin 3-O-beta-D-glucoside 5-O-(6-coumaroyl-beta-D-glucoside) + CoA | cytoplasm | - | HPNQ1712_RS06925 | -
MCOAMT: Malonyl-CoA:anthranilate N-malonyltransferase | anthranilate + Malonyl-CoA <-> CoA + N-Malonylanthranilate | cytoplasm | - | WP_000608560.1 or HPNQ1712_RS04060 | -
MDHHTMT: S-adenosyl-L-methionine:16-methoxy-2,3-dihydro-3-hydroxytabersonine N-methyltransferase | 16-Methoxy-2,3-dihydro-3-hydroxytabersonine + S-Adenosyl-L-methionine <-> S-Adenosyl-L-homocysteine + Deacetoxyvindoline + H+ | cytoplasm | - | WP_000062696.1 or HPNQ1712_RS03605 | -
SMTHFMT: S-Adenosyl-L-methionine:5,7,4-trihydroxyflavone 4-O-methyltransferase | S-Adenosyl-L-methionine + Apigenin <-> Acacetin + S-Adenosyl-L-homocysteine + H+ | cytoplasm | - | HPNQ1712_RS00155 | -
MNDLTOR: (R)-mandelate:NAD+ 2-oxidoreductase | NAD+ + (R)-Mandelate <-> Benzoylformate + H+ + NADH | cytoplasm | - | HPNQ1712_RS07170 or WP_000861051.1 | -
RCTRNLOR: (R)-(+)-Citronellal:NAD+ Oxidoreductase | H2O + NAD+ + (R)-(+)-Citronellal <-> Citronellate + 2 H+ + NADH | cytoplasm | - | WP_000861051.1 or HPNQ1712_RS07170 | -
SCTRNLOR: (S)-(-)-Citronellal:NAD+ Oxidoreductase | H2O + NAD+ + (S)-3,7-Dimethyloct-6-enal <-> Citronellate + 2 H+ + NADH | cytoplasm | - | WP_000861051.1 or HPNQ1712_RS07170 | -

Genes: HPNQ1712_RS06925, WP_000608560.1, HPNQ1712_RS04060, WP_000062696.1, HPNQ1712_RS03605, HPNQ1712_RS07170, WP_000861051.1, HPNQ1712_RS00155